Peptidoglycan biosynthesis in an organism or community that the file does not name
Subsystem of FSW8-bin-2 (celawson87/reverseEcology), a genome-scale metabolic model of an organism or community that the file does not name. It holds 7 reactions and 7 genes.
The model file names no subsystems; reactions are grouped by the subsystem or pathway that their identifiers have in BiGG, VMH, KEGG or MetaCyc, so a group may be only a fragment of its pathway.

1. UDP N acetylmuramoyl L alanyl D glutamate L lysine gamma ligase ADP forming, EC 6.3.2.7
   ATP + L-Lysine + UDP-N-acetylmuramoyl-L-alanyl-D-glutamate <-> ADP + Phosphate + H+ + UDP-N-acetylmuramoyl-L-alanyl-D-glutamyl-L-lysine  (cytosol)
   Genes: FSW8-bin-2_CDS_2601

2. Undecaprenyl-diphosphate phosphohydrolase, EC 3.6.1.27
   H2O + Bactoprenyl diphosphate -> Phosphate + 2 H+ + Undecaprenylphosphate  (cytosol)
   Genes: FSW8-bin-2_CDS_2276

3. UDPMurAcoyl L Ala D gamma Glu L Lys D Ala D Ala undecaprenyl phosphate phospho N acetylmuramoyl pentapeptide transferase, EC 2.7.8.13
   Undecaprenylphosphate + UDPMurAc(oyl-L-Ala-D-gamma-Glu-L-Lys-D-Ala-D-Ala) <-> UMP + MurAc(oyl-L-Ala-D-gamma-Glu-L-Lys-D-Ala-D-Ala)-diphospho- undecaprenol  (cytosol)
   Genes: FSW8-bin-2_CDS_272 or FSW8-bin-2_CDS_1605

4. UDP N acetylmuramoyl L alanyl gamma D glutamyl meso 2 6 diaminopimeloyl D alanyl D alanine undecaprenyl phosphate phospho N acetylmuramoyl pentapeptide transferase, EC 2.7.8.13
   Undecaprenylphosphate + UDP-N-acetylmuramoyl-L-alanyl-D-glutamyl-6-carboxy-L-lysyl-D-alanyl- D-alanine <-> UMP + Undecaprenyl-diphospho-N-acetylmuramoyl-L-alanyl-D-glutamyl-meso-2-6-diaminopimeloyl-D-alanyl-D-alanine  (cytosol)
   Genes: FSW8-bin-2_CDS_1605 or FSW8-bin-2_CDS_272

5. UDP N acetyl D glucosamine undecaprenyl diphospho N acetylmuramoyl L alanyl gamma D glutamyl meso 2 6 diaminopimeloyl D alanyl D alanine 4 beta N acetylglucosaminlytransferase, EC 2.4.1.227
   UDP-N-acetylglucosamine + Undecaprenyl-diphospho-N-acetylmuramoyl-L-alanyl-D-glutamyl-meso-2-6-diaminopimeloyl-D-alanyl-D-alanine <-> UDP + Undecaprenyl-diphospho-N-acetylmuramoyl--N-acetylglucosamine-L-ala-D-glu-meso-2-6-diaminopimeloyl-D-ala-D-ala  (cytosol)
   Genes: FSW8-bin-2_CDS_269

6. UDP N acetyl D glucosamine N acetyl alpha D muramyloyl L Ala gamma D Glu L Lys D Ala D Ala diphosphoundecaprenol 4 beta N acetylglucosaminlytransferase, EC 2.4.1.227
   UDP-N-acetylglucosamine + MurAc(oyl-L-Ala-D-gamma-Glu-L-Lys-D-Ala-D-Ala)-diphospho- undecaprenol <-> UDP + Undecaprenyl-diphospho-N-acetylmuramoyl-(N-acetylglucosamine)-L-alanyl-gamma-D-glutamyl-L-lysyl-D-alanyl-D-alanine  (cytosol)
   Genes: FSW8-bin-2_CDS_269

7. Undecaprenyl diphospho N acetylmuramoyl N acetylglucosamine L alanyl gamma D glutamyl L lysyl D alanyl D alanine ammonia ligase ADP forming, EC 6.3.5.-
   ATP + NH3 + Undecaprenyl-diphospho-N-acetylmuramoyl-(N-acetylglucosamine)-L-alanyl-gamma-D-glutamyl-L-lysyl-D-alanyl-D-alanine -> ADP + Phosphate + H+ + Undecaprenyl-diphospho-N-acetylmuramoyl-(N-acetylglucosamine)-L-alanyl-D-isoglutaminyl-L-lysyl-D-alanyl-D-alanine  (cytosol)
   Genes: FSW8-bin-2_CDS_2368 or FSW8-bin-2_CDS_1476